A KEGG organism pathway
Organism: Brucella suis bv. 2 Bs143CITA (Prokaryotes > Bacteria > Alphaproteobacteria > Brucella) (part 1 of 2)
Projected from a reference pathway through KEGG orthologs, so not all of it need apply to this organism.

## Reaction sequence 1 (genes listed for only part of it)
Step 1: GTP => Formamidopyrimidine nucleoside triphosphate. GTP + H2O <=> Formamidopyrimidine nucleoside triphosphate (R00428, EC 3.5.4.16). Catalysed by GTP cyclohydrolase IA: folE (BSSP1_I0624).
Step 2: Formamidopyrimidine nucleoside triphosphate => 2,5-Diaminopyrimidine nucleoside triphosphate. Formamidopyrimidine nucleoside triphosphate + H2O <=> 2,5-Diaminopyrimidine nucleoside triphosphate + Formate (R05046, EC 3.5.4.16). Catalysed by GTP cyclohydrolase IA: folE.
Step 3: 2,5-Diaminopyrimidine nucleoside triphosphate <=> 2,5-Diamino-6-(5'-triphosphoryl-3',4'-trihydroxy-2'-oxopentyl)-amino-4-oxopyrimidine (R05048, EC 3.5.4.16). Catalysed by GTP cyclohydrolase IA: folE.
Step 4: 2,5-Diamino-6-(5'-triphosphoryl-3',4'-trihydroxy-2'-oxopentyl)-amino-4-oxopyrimidine => 7,8-Dihydroneopterin 3'-triphosphate. 7,8-Dihydroneopterin 3'-triphosphate + H2O <=> 2,5-Diamino-6-(5'-triphosphoryl-3',4'-trihydroxy-2'-oxopentyl)-amino-4-oxopyrimidine (R04639, EC 3.5.4.16). Catalysed by GTP cyclohydrolase IA: folE.
Step 5: 7,8-Dihydroneopterin 3'-triphosphate => Dihydroneopterin phosphate. Reaction R04638. No gene is listed for this step.
Step 6: Dihydroneopterin phosphate => 7,8-Dihydroneopterin. Reaction R04621. No gene is listed for this step.
- Alternative to steps 5-6: 7,8-Dihydroneopterin 3'-triphosphate => 7,8-Dihydroneopterin. 7,8-Dihydroneopterin 3'-triphosphate + 3 H2O <=> 7,8-Dihydroneopterin + 3 Orthophosphate (R04620, EC 3.1.3.1). Catalysed by alkaline phosphatase: BSSP1_I0499.
Step 7: 7,8-Dihydroneopterin => 6-(Hydroxymethyl)-7,8-dihydropterin. 7,8-Dihydroneopterin <=> Glycolaldehyde + 6-(Hydroxymethyl)-7,8-dihydropterin (R03504, EC 4.1.2.25). Catalysed by 7,8-dihydroneopterin aldolase/epimerase/oxygenase: BSSP1_I0672.
Step 8: 6-(Hydroxymethyl)-7,8-dihydropterin => 6-Hydroxymethyl-7,8-dihydropterin diphosphate. ATP + 6-(Hydroxymethyl)-7,8-dihydropterin <=> AMP + 6-Hydroxymethyl-7,8-dihydropterin diphosphate (R03503, EC 2.7.6.3). Catalysed by 2-amino-4-hydroxy-6-hydroxymethyldihydropteridine diphosphokinase: BSSP1_I0671.
Step 9: From the product of step 7: 6-(Hydroxymethyl)-7,8-dihydropterin => Dihydropteroate. 6-(Hydroxymethyl)-7,8-dihydropterin + 4-Aminobenzoate <=> Dihydropteroate + H2O (R03066, EC 2.5.1.15). Catalysed by dihydropteroate synthase: BSSP1_I0673.
Step 10: From the product of step 8: 6-Hydroxymethyl-7,8-dihydropterin diphosphate => Dihydropteroate. 6-Hydroxymethyl-7,8-dihydropterin diphosphate + 4-Aminobenzoate <=> Diphosphate + Dihydropteroate (R03067, EC 2.5.1.15). Catalysed by dihydropteroate synthase: BSSP1_I0673.
Step 11: Dihydropteroate => Dihydrofolate. ATP + Dihydropteroate + L-Glutamate <=> ADP + Orthophosphate + Dihydrofolate (R02237, EC 6.3.2.12, 6.3.2.17). Catalysed by dihydrofolate synthase / folylpolyglutamate synthase: BSSP1_I1904.
Step 12: Dihydrofolate <=> Tetrahydrofolate. Tetrahydrofolate + NAD+ <=> Dihydrofolate + NADH + H+ (R00936, EC 1.5.1.3). Catalysed by dihydrofolate reductase: BSSP1_I1415. Alternatively: Tetrahydrofolate + NADP+ <=> Dihydrofolate + NADPH + H+ (R00939, EC 1.5.1.3). Catalysed by dihydrofolate reductase: BSSP1_I1415.

## Reaction sequence 2
Step 1: UMP <=> UDP. ATP + UMP <=> ADP + UDP (R00158, EC 2.7.4.22). Catalysed by uridylate kinase: BSSP1_I0540.
Step 2: UDP <=> UTP. ATP + UDP <=> ADP + UTP (R00156, EC 2.7.4.6). Catalysed by nucleoside-diphosphate kinase: ndk (BSSP1_I1014).
Step 3: UTP => CTP. ATP + UTP + Ammonia <=> ADP + Orthophosphate + CTP (R00571, EC 6.3.4.2). Catalysed by CTP synthase: pyrG (BSSP1_I0564). Alternatively: ATP + UTP + L-Glutamine + H2O <=> ADP + Orthophosphate + CTP + L-Glutamate (R00573, EC 6.3.4.2). Catalysed by CTP synthase: pyrG.
Step 4: CTP <=> CDP. ATP + CDP <=> ADP + CTP (R00570, EC 2.7.4.6). Catalysed by nucleoside-diphosphate kinase: ndk.

## Reaction sequence 3
Step 1: Pantothenate => D-4'-Phosphopantothenate. ATP + Pantothenate <=> ADP + D-4'-Phosphopantothenate (R03018, EC 2.7.1.33). Catalysed by type I pantothenate kinase: BSSP1_I1886.
Step 2: D-4'-Phosphopantothenate => (R)-4'-Phosphopantothenoyl-L-cysteine. CTP + D-4'-Phosphopantothenate + L-Cysteine <=> CMP + Diphosphate + (R)-4'-Phosphopantothenoyl-L-cysteine (R04231, EC 6.3.2.5). Catalysed by phosphopantothenoylcysteine decarboxylase / phosphopantothenate---cysteine ligase: coaBC (BSSP1_II1019).
Step 3: (R)-4'-Phosphopantothenoyl-L-cysteine => Pantetheine 4'-phosphate. (R)-4'-Phosphopantothenoyl-L-cysteine <=> Pantetheine 4'-phosphate + CO2 (R03269, EC 4.1.1.36). Catalysed by phosphopantothenoylcysteine decarboxylase / phosphopantothenate---cysteine ligase: coaBC.
Step 4: Pantetheine 4'-phosphate => Dephospho-CoA. ATP + Pantetheine 4'-phosphate <=> Diphosphate + Dephospho-CoA (R03035, EC 2.7.7.3). Catalysed by pantetheine-phosphate adenylyltransferase: coaD (BSSP1_I0603).
Step 5: Dephospho-CoA => CoA. ATP + Dephospho-CoA <=> ADP + CoA (R00130, EC 2.7.1.24). Catalysed by dephospho-CoA kinase: BSSP1_I1868.

## Reaction sequence 4
Step 1: Pimeloyl-[acyl-carrier protein] => 8-Amino-7-oxononanoate. Pimeloyl-[acyl-carrier protein] + L-Alanine <=> 8-Amino-7-oxononanoate + Acyl-carrier protein + CO2 (R10124, EC 2.3.1.47). Catalysed by 8-amino-7-oxononanoate synthase: BSSP1_II0451.
Step 2: New starting compound: Pimeloyl-CoA => 8-Amino-7-oxononanoate. Pimeloyl-CoA + L-Alanine <=> 8-Amino-7-oxononanoate + CoA + CO2 (R03210, EC 2.3.1.47). Catalysed by 8-amino-7-oxononanoate synthase: BSSP1_II0451.
Step 3: 8-Amino-7-oxononanoate => 7,8-Diaminononanoate. S-Adenosyl-L-methionine + 8-Amino-7-oxononanoate <=> S-Adenosyl-4-methylthio-2-oxobutanoate + 7,8-Diaminononanoate (R03231, EC 2.6.1.62). Catalysed by adenosylmethionine---8-amino-7-oxononanoate aminotransferase: bioA (BSSP1_II0449).
Step 4: 7,8-Diaminononanoate => Dethiobiotin. ATP + 7,8-Diaminononanoate + CO2 <=> ADP + Orthophosphate + Dethiobiotin (R03182, EC 6.3.3.3). Catalysed by dethiobiotin synthetase: BSSP1_II0450.
Step 5: Dethiobiotin => Biotin. Dethiobiotin + Sulfur donor + 2 S-Adenosyl-L-methionine + 2 e- + 2 H+ <=> Biotin + 2 L-Methionine + 2 5'-Deoxyadenosine (R01078, EC 2.8.1.6). Catalysed by biotin synthase: BSSP1_II0452.

## Reaction sequence 5
Step 1: GTP => (8S)-3',8-Cyclo-7,8-dihydroguanosine 5'-triphosphate. GTP + S-Adenosyl-L-methionine + Reduced acceptor <=> (8S)-3',8-Cyclo-7,8-dihydroguanosine 5'-triphosphate + 5'-Deoxyadenosine + L-Methionine + Acceptor (R09394, EC 4.1.99.22). Catalysed by GTP 3',8-cyclase: moaA (BSSP1_I0745).
Step 2: (8S)-3',8-Cyclo-7,8-dihydroguanosine 5'-triphosphate => Precursor Z. (8S)-3',8-Cyclo-7,8-dihydroguanosine 5'-triphosphate + H2O <=> Precursor Z + Diphosphate (R11372, EC 4.6.1.17). Catalysed by cyclic pyranopterin monophosphate synthase: moaC (BSSP1_I0557).
Step 3: Precursor Z => Molybdopterin. Precursor Z + 2 Thiocarboxy-[sulfur-carrier protein] <=> Molybdopterin + 2 Sulfur-carrier protein (R09395, EC 2.8.1.12). Catalysed by molybdopterin synthase catalytic subunit: BSSP1_I1012.
Step 4: Molybdopterin => Adenylated molybdopterin. ATP + Molybdopterin <=> Diphosphate + Adenylated molybdopterin (R09726, EC 2.7.7.75). Catalysed by molybdopterin adenylyltransferase: BSSP1_II0454.
Step 5: Adenylated molybdopterin => Molybdoenzyme molybdenum cofactor. Adenylated molybdopterin + Molybdate <=> Molybdoenzyme molybdenum cofactor + AMP + H2O (R09735, EC 2.10.1.1). Catalysed by molybdopterin molybdotransferase: BSSP1_I0556.

## Reaction sequence 6
Step 1: IMP => N6-(1,2-Dicarboxyethyl)-AMP. GTP + IMP + L-Aspartate <=> GDP + Orthophosphate + N6-(1,2-Dicarboxyethyl)-AMP (R01135, EC 6.3.4.4). Catalysed by adenylosuccinate synthase: BSSP1_II1123.
Step 2: N6-(1,2-Dicarboxyethyl)-AMP => AMP. N6-(1,2-Dicarboxyethyl)-AMP <=> Fumarate + AMP (R01083, EC 4.3.2.2). Catalysed by adenylosuccinate lyase: purB (BSSP1_I0859).
Step 3: AMP => ADP. ATP + AMP <=> 2 ADP (R00127, EC 2.7.4.3). Catalysed by adenylate kinase: BSSP1_I0485, BSSP1_I0979.
Step 4: ADP => ATP. ATP + NDP <=> ADP + Nucleoside triphosphate (R00331, EC 2.7.4.6). Catalysed by nucleoside-diphosphate kinase: ndk.

## Reaction sequence 7
Step 1: Octanoyl-[acp] => [Lipoyl-carrier protein E2]-N6-octanoyl-L-lysine. Octanoyl-[acp] + Lipoyl-carrier protein E2 <=> [Lipoyl-carrier protein E2]-N6-octanoyl-L-lysine + Acyl-carrier protein (R12427, EC 2.3.1.181). Catalysed by lipoyl(octanoyl) transferase: lipB (BSSP1_II0546).
Step 2: [Lipoyl-carrier protein E2]-N6-octanoyl-L-lysine => Enzyme N6-(dihydrolipoyl)lysine. [Lipoyl-carrier protein E2]-N6-octanoyl-L-lysine + [Fe-S] cluster scaffold protein carrying a [4Fe-4S]2+ cluster + 2 S-Adenosyl-L-methionine + 2 Reduced [2Fe-2S] ferredoxin + 8 H+ <=> Enzyme N6-(dihydrolipoyl)lysine + [Fe-S] cluster scaffold protein + 2 Hydrogen sulfide + 4 Fe2+ + 2 L-Methionine + 2 5'-Deoxyadenosine + 2 Oxidized [2Fe-2S] ferredoxin (R12423, EC 2.8.1.8). Catalysed by lipoyl synthase: BSSP1_I0574.
Step 3: From the substrate of step 1: Octanoyl-[acp] => [Glycine cleavage system H]-N6-octanoyl-L-lysine. Octanoyl-[acp] + Glycine cleavage system H <=> [Glycine cleavage system H]-N6-octanoyl-L-lysine + Acyl-carrier protein (R12428, EC 2.3.1.181). Catalysed by lipoyl(octanoyl) transferase: lipB.
Step 4: [Glycine cleavage system H]-N6-octanoyl-L-lysine => Dihydrolipoylprotein. [Glycine cleavage system H]-N6-octanoyl-L-lysine + [Fe-S] cluster scaffold protein carrying a [4Fe-4S]2+ cluster + 2 S-Adenosyl-L-methionine + 2 Reduced [2Fe-2S] ferredoxin + 8 H+ <=> Dihydrolipoylprotein + [Fe-S] cluster scaffold protein + 2 Hydrogen sulfide + 4 Fe2+ + 2 L-Methionine + 2 5'-Deoxyadenosine + 2 Oxidized [2Fe-2S] ferredoxin (R12424, EC 2.8.1.8). Catalysed by lipoyl synthase: BSSP1_I0574.

## Reaction sequence 8
Step 1: L-Glutamate => gamma-L-Glutamyl-L-cysteine. ATP + L-Glutamate + L-Cysteine <=> ADP + Orthophosphate + gamma-L-Glutamyl-L-cysteine (R00894, EC 6.3.2.2). Catalysed by glutamate---cysteine ligase: BSSP1_II0701.
Step 2: gamma-L-Glutamyl-L-cysteine => Glutathione. ATP + gamma-L-Glutamyl-L-cysteine + Glycine <=> ADP + Orthophosphate + Glutathione (R00497, EC 6.3.2.3). Catalysed by glutathione synthase: gshB (BSSP1_I1930).

## Reaction sequence 9 (genes listed for only part of it)
Step 1: Uroporphyrinogen III => Precorrin 2. 2 S-Adenosyl-L-methionine + Uroporphyrinogen III <=> 2 S-Adenosyl-L-homocysteine + Precorrin 2 (R03194, EC 2.1.1.107). Catalysed by uroporphyrin-III C-methyltransferase / precorrin-2 dehydrogenase / sirohydrochlorin ferrochelatase: cysG (BSSP1_I0178); uroporphyrin-III C-methyltransferase: BSSP1_I0396.
Step 2: Precorrin 2 => Sirohydrochlorin. Precorrin 2 + NAD+ <=> Sirohydrochlorin + NADH + H+ (R03947, EC 1.3.1.76). Catalysed by uroporphyrin-III C-methyltransferase / precorrin-2 dehydrogenase / sirohydrochlorin ferrochelatase: cysG.
Step 3: Sirohydrochlorin => Cobalt-sirohydrochlorin. Reaction R05807. No gene is listed for this step.
Step 4: Cobalt-sirohydrochlorin => Cobalt-factor III. Cobalt-sirohydrochlorin + S-Adenosyl-L-methionine <=> Cobalt-factor III + S-Adenosyl-L-homocysteine (R05808, EC 2.1.1.151). Catalysed by precorrin-2/cobalt-factor-2 C20-methyltransferase: BSSP1_I0405.
Step 5: Cobalt-factor III => Cobalt-precorrin 4. S-Adenosyl-L-methionine + Cobalt-factor III + Reduced acceptor <=> S-Adenosyl-L-homocysteine + Cobalt-precorrin 4 + Acceptor (R11580, EC 2.1.1.272). Catalysed by precorrin-3B C17-methyltransferase / cobalt-factor III methyltransferase: cobE (BSSP1_I0392); cobalt-precorrin 5A hydrolase / cobalt-factor III methyltransferase / precorrin-3B C17-methyltransferase: cobJ (BSSP1_I0404).
Step 6: Cobalt-precorrin 4 => Cobalt-precorrin 5A. Cobalt-precorrin 4 + S-Adenosyl-L-methionine <=> Cobalt-precorrin 5A + S-Adenosyl-L-homocysteine (R05810, EC 2.1.1.271). Catalysed by precorrin-4/cobalt-precorrin-4 C11-methyltransferase: cobM (BSSP1_I0393).
Step 7: Cobalt-precorrin 5A => Cobalt-precorrin 5B. Cobalt-precorrin 5A + H2O <=> Cobalt-precorrin 5B + Acetaldehyde (R07772, EC 3.7.1.12). Catalysed by cobalt-precorrin 5A hydrolase / cobalt-factor III methyltransferase / precorrin-3B C17-methyltransferase: cobJ.
Step 8: Cobalt-precorrin 5B => Cobalt-precorrin 6. Cobalt-precorrin 5B + S-Adenosyl-L-methionine <=> Cobalt-precorrin 6 + S-Adenosyl-L-homocysteine (R07773, EC 2.1.1.195). Catalysed by cobalt-precorrin-5B (C1)-methyltransferase: BSSP1_I0395.
Step 9: Cobalt-precorrin 6 => Cobalt-dihydro-precorrin 6. Cobalt-precorrin 6 + NADH + H+ <=> Cobalt-dihydro-precorrin 6 + NAD+ (R05812, EC 1.3.1.106). Catalysed by precorrin-6A/cobalt-precorrin-6A reductase: BSSP1_I0394.
Step 10: Cobalt-dihydro-precorrin 6 => Cobalt-precorrin 7. Cobalt-dihydro-precorrin 6 + S-Adenosyl-L-methionine <=> Cobalt-precorrin 7 + S-Adenosyl-L-homocysteine + CO2 (R07774, EC 2.1.1.196). Catalysed by precorrin-6B C5,15-methyltransferase / cobalt-precorrin-6B C5,C15-methyltransferase: cbiE (BSSP1_I0408).
Step 11: Cobalt-precorrin 7 => Cobalt-precorrin 8. Cobalt-precorrin 7 + S-Adenosyl-L-methionine <=> Cobalt-precorrin 8 + S-Adenosyl-L-homocysteine (R07775, EC 2.1.1.289). Catalysed by precorrin-6B C5,15-methyltransferase / cobalt-precorrin-6B C5,C15-methyltransferase: cbiE.
Step 12: Cobalt-precorrin 8 <=> Cobyrinate (R05814, EC 5.4.99.60). Catalysed by precorrin-8X/cobalt-precorrin-8 methylmutase: cobH (BSSP1_I0406).
Step 13: Cobyrinate => Cob(II)yrinate a,c diamide. Cobyrinate + 2 L-Glutamine + 2 ATP + 2 H2O <=> Cob(II)yrinate a,c diamide + 2 L-Glutamate + 2 ADP + 2 Orthophosphate (R05815, EC 6.3.5.11). Catalysed by cobyrinic acid a,c-diamide synthase: cobB (BSSP1_I0397).

## Reaction sequence 10 (genes listed for only part of it)
Step 1: L-Glutamate => L-Glutamyl-tRNA(Glu). tRNA(Glu) + L-Glutamate + ATP <=> L-Glutamyl-tRNA(Glu) + Diphosphate + AMP (R05578, EC 6.1.1.17). Catalysed by glutamyl-tRNA synthetase: gltX-2 (BSSP1_I0552), gltX (BSSP1_I0687).
Step 2: L-Glutamyl-tRNA(Glu) => (S)-4-Amino-5-oxopentanoate. Reaction R04109. No gene is listed for this step.
Step 3: (S)-4-Amino-5-oxopentanoate => 5-Aminolevulinate. 5-Aminolevulinate <=> (S)-4-Amino-5-oxopentanoate (R02272, EC 5.4.3.8). Catalysed by glutamate-1-semialdehyde 2,1-aminomutase: BSSP1_II0391, BSSP1_II1068.
Step 4: 5-Aminolevulinate => Porphobilinogen. 2 5-Aminolevulinate <=> Porphobilinogen + 2 H2O (R00036, EC 4.2.1.24). Catalysed by porphobilinogen synthase: BSSP1_I0948.
Step 5: Porphobilinogen => Hydroxymethylbilane. 4 Porphobilinogen + H2O <=> Hydroxymethylbilane + 4 Ammonia (R00084, EC 2.5.1.61). Catalysed by hydroxymethylbilane synthase: hemC (BSSP1_I1687).
Step 6: Hydroxymethylbilane => Uroporphyrinogen III. Hydroxymethylbilane <=> Uroporphyrinogen III + H2O (R03165, EC 4.2.1.75). Catalysed by uroporphyrinogen-III synthase: BSSP1_I1686.
Step 7: Uroporphyrinogen III => Coproporphyrinogen III. Uroporphyrinogen III <=> Coproporphyrinogen III + 4 CO2 (R03197, EC 4.1.1.37). Catalysed by uroporphyrinogen decarboxylase: hemE (BSSP1_I1864).
Step 8: Coproporphyrinogen III => Protoporphyrinogen IX. Coproporphyrinogen III + Oxygen <=> Protoporphyrinogen IX + 2 CO2 + 2 H2O (R03220, EC 1.3.3.3). Catalysed by coproporphyrinogen III oxidase: BSSP1_I1570. Alternatively: Coproporphyrinogen III + 2 S-Adenosyl-L-methionine <=> Protoporphyrinogen IX + 2 CO2 + 2 L-Methionine + 2 5'-Deoxyadenosine (R06895, EC 1.3.98.3). Catalysed by oxygen-independent coproporphyrinogen III oxidase: hemN-1 (BSSP1_I1052), hemN (BSSP1_II1395).
Step 9: Protoporphyrinogen IX => Protoporphyrin. Protoporphyrinogen IX + 3 Acceptor <=> Protoporphyrin + 3 Reduced acceptor (R12605, EC 1.3.99.-). Catalysed by protoporphyrinogen IX oxidase: BSSP1_I1863.
Step 10: Protoporphyrin => Heme. Protoporphyrin + Fe2+ <=> Heme + 2 H+ (R00310, EC 4.98.1.1). Catalysed by protoporphyrin/coproporphyrin ferrochelatase: BSSP1_II0044.

## Reaction sequence 11 (genes listed for only part of it)
Step 1: Uroporphyrinogen III => Precorrin 2. Reaction R03194 (cysG, BSSP1_I0396), as in step 1 of reaction sequence 9.
Step 2: Precorrin 2 => Precorrin 3A. S-Adenosyl-L-methionine + Precorrin 2 <=> S-Adenosyl-L-homocysteine + Precorrin 3A + H+ (R03948, EC 2.1.1.130). Catalysed by precorrin-2/cobalt-factor-2 C20-methyltransferase: BSSP1_I0405.
Step 3: Precorrin 3A => Precorrin 3B. Precorrin 3A + Oxygen + NADH + H+ <=> Precorrin 3B + NAD+ + H2O (R05217, EC 1.14.13.83). Catalysed by precorrin-3B synthase: cobG (BSSP1_I0407).
Step 4: Precorrin 3B => Precorrin 4. S-Adenosyl-L-methionine + Precorrin 3B <=> S-Adenosyl-L-homocysteine + Precorrin 4 (R05180, EC 2.1.1.131). Catalysed by precorrin-3B C17-methyltransferase / cobalt-factor III methyltransferase: cobE; cobalt-precorrin 5A hydrolase / cobalt-factor III methyltransferase / precorrin-3B C17-methyltransferase: cobJ.
Step 5: Precorrin 4 => Precorrin 5. S-Adenosyl-L-methionine + Precorrin 4 <=> S-Adenosyl-L-homocysteine + Precorrin 5 (R05181, EC 2.1.1.133). Catalysed by precorrin-4/cobalt-precorrin-4 C11-methyltransferase: cobM.
Step 6: Precorrin 5 => Precorrin 6X. Reaction R05219. No gene is listed for this step.
Step 7: Precorrin 6X => Precorrin 6Y. Precorrin 6Y + NADP+ <=> Precorrin 6X + NADPH + H+ (R05150, EC 1.3.1.54). Catalysed by precorrin-6A/cobalt-precorrin-6A reductase: BSSP1_I0394.
Step 8: Precorrin 6Y => Precorrin 8X. 2 S-Adenosyl-L-methionine + Precorrin 6Y <=> 2 S-Adenosyl-L-homocysteine + Precorrin 8X + CO2 (R05149, EC 2.1.1.132). Catalysed by precorrin-6B C5,15-methyltransferase / cobalt-precorrin-6B C5,C15-methyltransferase: cbiE.
Step 9: Precorrin 8X <=> Hydrogenobyrinate (R05177, EC 5.4.99.61). Catalysed by precorrin-8X/cobalt-precorrin-8 methylmutase: cobH.
Step 10: Hydrogenobyrinate => Hydrogenobyrinate a,c diamide. Hydrogenobyrinate + 2 L-Glutamine + 2 ATP + 2 H2O <=> Hydrogenobyrinate a,c diamide + 2 Orthophosphate + 2 L-Glutamate + 2 ADP (R05224, EC 6.3.5.9). Catalysed by cobyrinic acid a,c-diamide synthase: cobB.
Step 11: Hydrogenobyrinate a,c diamide => Cob(II)yrinate a,c diamide. Hydrogenobyrinate a,c diamide + Cobalt ion + ATP + H2O <=> Cob(II)yrinate a,c diamide + Orthophosphate + ADP + H+ (R05227, EC 6.6.1.2). Catalysed by cobaltochelatase CobN: BSSP1_I0387; cobaltochelatase CobS: cobS (BSSP1_I1822); cobaltochelatase CobT: BSSP1_I1821.

## Reaction sequence 12 (genes listed for only part of it)
Step 1: Cob(II)yrinate a,c diamide => Adenosyl cobyrinate a,c diamide. 2 ATP + 2 Cob(II)yrinate a,c diamide + [Reduced NADPH---hemoprotein reductase] <=> 2 Triphosphate + 2 Adenosyl cobyrinate a,c diamide + [Oxidized NADPH---hemoprotein reductase] (R12184, EC 2.5.1.17). Catalysed by cob(I)alamin adenosyltransferase: BSSP1_I1776; cob(I)alamin adenosyltransferase: BSSP1_I0388.
Step 2: Adenosyl cobyrinate a,c diamide => Adenosyl cobyrinate hexaamide. Adenosyl cobyrinate a,c diamide + 4 L-Glutamine + 4 ATP + 4 H2O <=> Adenosyl cobyrinate hexaamide + 4 L-Glutamate + 4 Orthophosphate + 4 ADP (R05225, EC 6.3.5.10). Catalysed by adenosylcobyric acid synthase: cobQ (BSSP1_I0382).
Step 3: Adenosyl cobyrinate hexaamide => Adenosyl cobinamide. ATP + Adenosyl cobyrinate hexaamide + (R)-1-Aminopropan-2-ol <=> ADP + Orthophosphate + Adenosyl cobinamide (R07302, EC 6.3.1.10). Catalysed by cobalamin biosynthesis protein CobC: cobC (BSSP1_I0398); adenosylcobinamide-phosphate synthase: BSSP1_I0399.
Step 4: Adenosyl cobinamide => Adenosyl cobinamide phosphate. Adenosyl cobinamide + ATP <=> Adenosyl cobinamide phosphate + ADP (R05221, EC 2.7.1.156). Catalysed by adenosylcobinamide kinase / adenosylcobinamide-phosphate guanylyltransferase: BSSP1_I0385. Alternatively: Adenosyl cobinamide + GTP <=> Adenosyl cobinamide phosphate + GDP (R06558, EC 2.7.1.156). Catalysed by adenosylcobinamide kinase / adenosylcobinamide-phosphate guanylyltransferase: BSSP1_I0385.
- Alternative to steps 3-4: Adenosyl cobyrinate hexaamide => Adenosyl cobinamide phosphate. Adenosyl cobyrinate hexaamide + D-1-Aminopropan-2-ol O-phosphate + ATP <=> Adenosyl cobinamide phosphate + ADP + Orthophosphate (R06529, EC 6.3.1.10). Catalysed by cobalamin biosynthesis protein CobC: cobC; adenosylcobinamide-phosphate synthase: BSSP1_I0399.
Step 5: Adenosyl cobinamide phosphate => Adenosine-GDP-cobinamide. Adenosyl cobinamide phosphate + GTP <=> Adenosine-GDP-cobinamide + Diphosphate (R05222, EC 2.7.7.62). Catalysed by adenosylcobinamide kinase / adenosylcobinamide-phosphate guanylyltransferase: BSSP1_I0385.
Step 6: New starting compound: Dimethylbenzimidazole => N1-(5-Phospho-alpha-D-ribosyl)-5,6-dimethylbenzimidazole. Nicotinate D-ribonucleotide + Dimethylbenzimidazole <=> Nicotinate + N1-(5-Phospho-alpha-D-ribosyl)-5,6-dimethylbenzimidazole + H+ (R04148, EC 2.4.2.21). Catalysed by nicotinate-nucleotide--dimethylbenzimidazole phosphoribosyltransferase: cobU (BSSP1_I0840).
Step 7: N1-(5-Phospho-alpha-D-ribosyl)-5,6-dimethylbenzimidazole => alpha-Ribazole. Reaction R04594. No gene is listed for this step.
Step 8: Adenosine-GDP-cobinamide + alpha-Ribazole => Cobamide coenzyme. Cobamide coenzyme + GMP <=> Adenosine-GDP-cobinamide + alpha-Ribazole (R05223, EC 2.7.8.26). Catalysed by adenosylcobinamide-GDP ribazoletransferase: BSSP1_I0841.

## Reaction sequence 13
Step 1: GTP => 2,5-Diamino-6-(5-phospho-D-ribosylamino)pyrimidin-4(3H)-one. GTP + 4 H2O <=> Formate + 2,5-Diamino-6-(5-phospho-D-ribosylamino)pyrimidin-4(3H)-one + 2 Orthophosphate (R00425, EC 3.5.4.25). Catalysed by 3,4-dihydroxy 2-butanone 4-phosphate synthase / GTP cyclohydrolase II: ribB (BSSP1_I1274).

This pathway is Biosynthesis of cofactors - Brucella suis bv. 2 Bs143CITA.
KEGG pathway bsui01240
Class: Pathway map
